# C5-Branched dibasic acid metabolism - Heyndrickxia coagulans DSM 1 = ATCC 7050
KEGG pathway bcoa00660
Organism: Heyndrickxia coagulans DSM 1 = ATCC 7050 (Prokaryotes > Bacteria > Bacilli > Heyndrickxia)
The steps and any description are KEGG's general ones. This genome's genes are matched to them by orthology.
Class: Metabolism > Carbohydrate metabolism

[Isoleucine biosynthesis, pyruvate => 2-oxobutanoate (module M00535, partly present)]
(1) Pyruvate => (R)-2-Methylmalate. Reaction R07399. No gene is listed for this step.
(2) (R)-2-Methylmalate <=> 2-Methylmaleate. (R)-2-Methylmalate <=> 2-Methylmaleate + H2O (R03896, EC 4.2.1.35). Catalysed by 3-isopropylmalate/(R)-2-methylmalate dehydratase large subunit: leuC (BF29_1505); 3-isopropylmalate/(R)-2-methylmalate dehydratase small subunit: leuD (BF29_1504).
(3) 2-Methylmaleate <=> D-erythro-3-Methylmalate. 2-Methylmaleate + H2O <=> D-erythro-3-Methylmalate (R03898, EC 4.2.1.35). Catalysed by 3-isopropylmalate/(R)-2-methylmalate dehydratase large subunit: leuC; 3-isopropylmalate/(R)-2-methylmalate dehydratase small subunit: leuD.
(4) D-erythro-3-Methylmalate <=> 2-Oxobutanoate. 2-Oxobutanoate + CO2 + NADH + H+ <=> D-erythro-3-Methylmalate + NAD+ (R00994, EC 1.1.1.85). Catalysed by 3-isopropylmalate dehydrogenase: leuB (BF29_1506).

[Further reactions]
- Pyruvate => (S)-2-Acetolactate. (S)-2-Acetolactate + CO2 <=> 2 Pyruvate (R00226, EC 2.2.1.6). Catalysed by acetolactate synthase I/II/III large subunit: alsS (BF29_1454), ilvB (BF29_1510); acetolactate synthase I/III small subunit: ilvN (BF29_1509).
- (S)-2-Acetolactate => (R)-Acetoin. (S)-2-Acetolactate <=> (R)-Acetoin + CO2 (R02948, EC 4.1.1.5). Catalysed by acetolactate decarboxylase: budA (BF29_1453).
- Itaconate <=> Itaconyl-CoA. ATP + Itaconate + CoA <=> ADP + Orthophosphate + Itaconyl-CoA (R02404, EC 6.2.1.5). Catalysed by succinyl-CoA synthetase alpha subunit: sucD (BF29_149); succinyl-CoA synthetase beta subunit: sucC (BF29_148).
